One subsystem of AGORA2 Streptococcus pneumoniae NP127, a genome-scale metabolic model of Streptococcus pneumoniae NP127, version 2.01: 5 reactions and 3 genes.

- L-cysteinylglycine + Water => L-cysteine + Glycine in the cytosol. Alanyl Aminopeptidase (Cys-Gly) (EC 3.4.11.1, 3.4.11.2, 3.4.11.23, 3.4.13.-, 3.4.13.18), encoded by SPAR145_RS08675 or SPAR145_RS04445. Rhea 28786; KEGG R00899; MetaNetX MNXR95828.
- ATP + L-cysteine + L-glutamate => ADP + gamma-L-Glutamyl-L-cysteine + proton + hydrogenphosphate in the cytosol. Gamma-Glutamylcysteine Synthetase (EC 6.3.2.2), no gene assigned. Rhea 13288; KEGG R00894; MetaNetX MNXR100074.
- ATP + gamma-L-Glutamyl-L-cysteine + Glycine => ADP + Reduced glutathione + proton + hydrogenphosphate in the cytosol. Glutathione Synthetase (EC 6.3.2.3), no gene assigned. Rhea 13560; KEGG R00497; MetaNetX MNXR100450.
- 2 Reduced glutathione + Nicotinamide adenine dinucleotide phosphate <=> Oxidized glutathione + proton + Nicotinamide adenine dinucleotide phosphate - reduced in the cytosol. glutathione disulfide reductase (EC 1.8.1.7), encoded by SPAR145_RS07180. MetaNetX MNXR2826.
- L-cysteinylglycine + L-glutamate => Reduced glutathione + Water in the cytosol. Gamma-glutamyltransferase (EC 2.3.2.2), no gene assigned. MetaNetX MNXR31648.

Genes: SPAR145_RS08675, SPAR145_RS04445, SPAR145_RS07180

Subsystem: Glutathione metabolism